One subsystem of Lactobacillus helveticus strain MB2-1 (Tjmoutinho/Lactobacillus), a genome-scale metabolic model of Lactobacillus helveticus: 6 reactions and 5 genes.
The model file names no subsystems; reactions are grouped by the subsystem or pathway that their identifiers have in BiGG, VMH, KEGG or MetaCyc, so a group may be only a fragment of its pathway.

1. 5-Hydroxykynurenamine decarboxy-lyase, EC 4.1.1.28
   CO2 + 5-Hydroxykynurenamine <=> H+ + 5-Hydroxykynurenine  (cytosol)
   Genes: 1587_._23_._peg_._1344

2. L-Tryptophan decarboxy-lyase, EC 4.1.1.105, 4.1.1.28
   L-Tryptophan + H+ => CO2 + Tryptamine  (cytosol)
   Genes: 1587_._23_._peg_._1344

3. rxn03366, EC 1.2.1.-
   H2O + NADP + 5-(2'-Formylethyl)-4,6-dihydroxypicolinate <=> NADPH + 2 H+ + 5-(2'-Carboxyethyl)-4,6-dihydroxypicolinate  (cytosol)
   Genes: 1587_._23_._peg_._982 or 1587_._23_._peg_._983 or 1587_._23_._peg_._984

4. rxn03365, EC 1.2.1.-
   H2O + NAD + 5-(2'-Formylethyl)-4,6-dihydroxypicolinate <=> NADH + 2 H+ + 5-(2'-Carboxyethyl)-4,6-dihydroxypicolinate  (cytosol)
   Genes: 1587_._23_._peg_._982 or 1587_._23_._peg_._983 or 1587_._23_._peg_._984

5. 5-Hydroxy-L-tryptophan decarboxy-lyase, EC 4.1.1.28
   H+ + 5-Hydroxy-L-tryptophan <=> CO2 + Serotonin  (cytosol)
   Genes: 1587_._23_._peg_._1344

6. Indole-3-acetamide amidohydrolase, EC 3.5.1.4
   H2O + Indole-3-acetamide => NH3 + Indoleacetate  (cytosol)
   Genes: 1587_._23_._peg_._596

Genes: 1587_._23_._peg_._1344, 1587_._23_._peg_._982, 1587_._23_._peg_._983, 1587_._23_._peg_._984, 1587_._23_._peg_._596

Subsystem: Tryptophan metabolism